Pichia pastoris (Schwebus/DTU_Biobuilders_2021): Biosynthesis of Protein of interest
Organism: Komagataella pastoris
4 reactions.

- 39.3881 ATP_C10H16N5O13P3 + 39.3881 H2O_H2O + 0.5591 L-Alanine_C3H7NO2 + 0.4731 L-Glutamate_C5H9NO4 + 0.387 L-Aspartate_C4H7NO4 + 0.43 L-Arginine_C6H14N4O2 + 0.215 L-Asparagine_C4H8N2O3 + 0.55901 L-Glutamine_C5H10N2O3 + 0.5161 L-Proline_C5H9NO2 + 0.387 L-Lysine_C6H14N2O2 + 0.6021 Glycine_C2H5NO2 + 0.6451 L-Valine_C5H11NO2 + 0.7741 L-Leucine_C6H13NO2 + 0.215 L-Isoleucine_C6H13NO2 + 0.387 L-Phenylalanine_C9H11NO2 + 0.387 L-Tyrosine_C9H11NO3 + 1.3761 L-Serine_C3H7NO3 + 0.086 L-Tryptophan_C11H12N2O2 + 0.7311 L-Threonine_C4H9NO3 + 0.215 L-Cysteine_C3H7NO2S + 0.043 L-Methionine_C5H11NO2S + 0.172 L-Histidine_C6H9N3O2 => 39.3881 ADP_C10H15N5O10P2 + 39.3881 Orthophosphate_H3PO4 + ProteinOfInterestaa in the cytosol. Protein of interest, polymerization of amino acids, no gene assigned.
- 0.997 ProteinOfInterestaa + 0.0029 ProteinOfInterestrna + 2.8e-05 ProteinOfInterestdna => ProteinOfInterest in the cytosol. Protein of interest biosynthesis, no gene assigned.
- 10.447 ATP_C10H16N5O13P3 + 10.447 H2O_H2O + 0.569 dGMP_C10H14N5O7P + 1.182 dAMP_C10H14N5O6P + 0.584 dCMP_C9H14N3O7P + 0.737 dTMP_C10H15N2O8P => 10.447 ADP_C10H15N5O10P2 + 10.447 Orthophosphate_H3PO4 + ProteinOfInterestdna in the cytosol. Protein of interest, polymerization of deoxynucleotides, no gene assigned.
- 7.374 ATP_C10H16N5O13P3 + 7.374 H2O_H2O + 0.737 AMP_C10H14N5O7P + 0.584 GMP_C10H14N5O8P + 1.182 UMP_C9H13N2O9P + 0.569 CMP_C9H14N3O8P => 7.374 ADP_C10H15N5O10P2 + 7.374 Orthophosphate_H3PO4 + ProteinOfInterestrna in the cytosol. Protein of interest, polymerization of nucleotides, no gene assigned.